Transport, Outer Membrane Porin in an organism or community that the file does not name
Subsystem of model (aimeepotter/Gc_GENRE_2022), a genome-scale metabolic model of an organism or community that the file does not name. It holds 46 reactions and 2 genes.
The model file names no subsystems; reactions are grouped by the subsystem or pathway that their identifiers have in BiGG, VMH, KEGG or MetaCyc, so a group may be only a fragment of its pathway.

reaction | equation | compartment | EC | gene rule | PMID
Acetate transport via diffusion (extracellular to periplasm) | Acetate [extracellular] <-> Acetate [periplasm] | several | - | NGO1812 | -
Adenine transport via diffusion (extracellular to periplasm) | Adenine [extracellular] -> Adenine [periplasm] | several | - | NGO1812 | -
L-alanine transport via diffusion (extracellular to periplasm) | L-Alanine [extracellular] -> L-Alanine [periplasm] | several | - | NGO1812 | -
L-arginine transport via diffusion (extracellular to periplasm) | L-Arginine [extracellular] -> L-Arginine [periplasm] | several | - | NGO1812 | -
L-asparagine transport via diffusion (extracellular to periplasm) | L-Asparagine [extracellular] -> L-Asparagine [periplasm] | several | - | NGO1812 | -
Calcium (Ca+2) transport via diffusion (extracellular to periplasm) | Calcium [extracellular] -> Calcium [periplasm] | several | 3.6.3.8 | NGO1812 | -
Chloride (Cl-1) transport via diffusion (extracellular to periplasm) | Chloride [extracellular] -> Chloride [periplasm] | several | - | NGO1812 | -
CO2 transport via diffusion (extracellular to periplasm) | CO2 [periplasm] -> CO2 [extracellular] | several | - | NGO1812 | -
Cobalt (Co+2) transport via diffusion (extracellular to periplasm) | Co2 [extracellular] -> Co2 [periplasm] | several | - | NGO1812 | -
Copper (Cu+2) transport via diffusion (extracellular to periplasm) | Cu2 [extracellular] -> Cu2 [periplasm] | several | - | NGO1812 | -
L-cysteine transport via diffusion (extracellular to periplasm) | L-Cysteine [extracellular] -> L-Cysteine [periplasm] | several | - | NGO1812 | -
D-lactate transport via diffusion (extracellular to periplasm) | D-Lactate [extracellular] <-> D-Lactate [periplasm] | several | - | NGO1812 | -
D-Alanine transport via diffusion (extracellular to periplasm) | D-Alanine [extracellular] -> D-Alanine [periplasm] | several | - | NGO1812 | -
Iron (III) transport via diffusion (extracellular to periplasm) | Fe3 [extracellular] -> Fe3 [periplasm] | several | - | NGO1812 | -
Glucose transport via diffusion (extracellular to periplasm) | D-Glucose [extracellular] -> D-Glucose [periplasm] | several | - | NGO1812 | -
L-glutamine transport via diffusion (extracellular to periplasm) | L-Glutamine [extracellular] -> L-Glutamine [periplasm] | several | - | NGO1812 | -
L-glutamate transport via diffusion (extracellular to periplasm) | L-Glutamate [extracellular] -> L-Glutamate [periplasm] | several | - | NGO1812 | -
Glycolate transport via diffusion (extracellular to periplasm) | Glycolate [periplasm] -> Glycolate [extracellular] | several | - | NGO1812 | -
Glycine transport via diffusion (extracellular to periplasm) | Glycine [extracellular] -> Glycine [periplasm] | several | - | NGO1812 | -
H2O transport via diffusion (extracellular to periplasm) | H2O [periplasm] -> H2O [extracellular] | several | - | Sgene | -
L-histidine transport via diffusion (extracellular to periplasm) | L-Histidine [extracellular] -> L-Histidine [periplasm] | several | - | NGO1812 | -
L-isoleucine transport via diffusion (extracellular to periplasm) | L-Isoleucine [extracellular] -> L-Isoleucine [periplasm] | several | - | NGO1812 | -
Potassium transport via diffusion (extracellular to periplasm) | potassium [extracellular] -> potassium [periplasm] | several | - | NGO1812 | -
L-leucine transport via diffusion (extracellular to periplasm) | L-Leucine [extracellular] -> L-Leucine [periplasm] | several | - | NGO1812 | -
L-lysine transport via diffusion (extracellular to periplasm) | L-Lysine [extracellular] -> L-Lysine [periplasm] | several | - | NGO1812 | -
L-methionine transport via diffusion (extracellular to periplasm) | L-Methionine [extracellular] -> L-Methionine [periplasm] | several | - | NGO1812 | -
Magnesium (Mg+2) transport via diffusion (extracellular to periplasm) | magnesium [extracellular] -> magnesium [periplasm] | several | - | NGO1812 | -
Manganese (Mn+2) transport via diffusion (extracellular to periplasm) | Mn2 [extracellular] -> Mn2 [periplasm] | several | - | NGO1812 | -
Molybdate transport via diffusion (extracellular to periplasm) | Molybdate-MoO4 [extracellular] -> Molybdate-MoO4 [periplasm] | several | - | NGO1812 | -
Nitrious oxide transport via diffusion (extracellular to periplasm) | Nitrous-oxide [extracellular] <-> Nitrous-oxide [periplasm] | several | - | NGO1812 | -
Nitrite transport via diffusion (extracellular to periplasm) | Nitrite [extracellular] <-> Nitrite [periplasm] | several | - | NGO1812 | -
Oxygen transport via diffusion (extracellular to periplasm) | O2 [extracellular] -> O2 [periplasm] | several | - | NGO1812 | -
L-phenylalanine transport via diffusion (extracellular to periplasm) | L-Phenylalanine [extracellular] -> L-Phenylalanine [periplasm] | several | - | NGO1812 | -
Phosphate transport via diffusion (extracellular to periplasm) | Phosphate [extracellular] -> Phosphate [periplasm] | several | - | NGO1812 | -
L-proline transport via diffusion (extracellular to periplasm) | L-Proline [extracellular] -> L-Proline [periplasm] | several | - | NGO1812 | -
Pyruvate transport via diffusion (extracellular to periplasm) | Pyruvate [extracellular] -> Pyruvate [periplasm] | several | - | NGO1812 | -
L-serine transport via diffusion (extracellular to periplasm) | L-Serine [extracellular] -> L-Serine [periplasm] | several | - | NGO1812 | -
Sulfate transport via diffusion (extracellular to periplasm) | Sulfate [extracellular] -> Sulfate [periplasm] | several | - | NGO1812 | -
Thiamine transport via diffusion (extracellular to periplasm) | Thiamin [extracellular] -> Thiamin [periplasm] | several | - | NGO1812 | -
L-threonine transport via diffusion (extracellular to periplasm) | L-Threonine [extracellular] -> L-Threonine [periplasm] | several | - | NGO1812 | -
L-tryptophan transport via diffusion (extracellular to periplasm) | L-Tryptophan [extracellular] -> L-Tryptophan [periplasm] | several | - | NGO1812 | -
L-tyrosine transport via diffusion (extracellular to periplasm) | L-Tyrosine [extracellular] -> L-Tyrosine [periplasm] | several | - | NGO1812 | -
Uracil transport via diffusion (extracellular to periplasm) | Uracil [extracellular] -> Uracil [periplasm] | several | - | NGO1812 | -
L-valine transport via diffusion (extracellular to periplasm) | L-Valine [extracellular] -> L-Valine [periplasm] | several | - | NGO1812 | -
Xanthine transport via diffusion (extracellular to periplasm) | Xanthine [extracellular] -> Xanthine [periplasm] | several | - | NGO1812 | -
Zinc (Zn+2) transport via diffusion (extracellular to periplasm) | Zinc [extracellular] -> Zinc [periplasm] | several | - | NGO1812 | -